One subsystem of AGORA2 Salmonella enterica subsp enterica serovar Enteritidis str 576709, a genome-scale metabolic model of Salmonella enterica subsp enterica serovar Enteritidis str 576709, version 2.01: 22 reactions and 21 genes.

1. S-Adenosyl-L-methionine:zymosterol C-methyltransferase
   S-Adenosyl-L-methionine + zymosterol ⇌ S-Adenosyl-L-homocysteine + Fecosterol + H+  (cytosol)
   Genes: WP_000816247.1 or SEEE6709_RS44640

2. S-Adenosyl-L-methionine: Cycloartenol Methyltransferase
   S-Adenosyl-L-methionine + Cycloartenol ⇌ 24-Methylenecycloartanol + S-Adenosyl-L-homocysteine + H+  (cytosol)
   Genes: SEEE6709_RS44640 or WP_000816247.1

3. S-Adenosyl-L-methionine:cytochrome-c-L-lysine N6-methyltransferase
   Protein N6,N6-dimethyl-L-lysine + S-Adenosyl-L-methionine ⇌ Protein N6,N6,N6-trimethyl-L-lysine + S-Adenosyl-L-homocysteine  (cytosol)
   Genes: SEEE6709_RS34125

4. S-Adenosyl-L-methionine:calmodulin-L-lysine N6-methyltransferase
   S-Adenosyl-L-methionine + Calmodulin L-lysine ⇌ S-Adenosyl-L-homocysteine + Calmodulin N6-methyl-L-lysine + H+  (cytosol)
   Genes: SEEE6709_RS34125

5. S-adenosyl-L-methionine:16-methoxy-2,3-dihydro-3-hydroxytabersonine N-methyltransferase
   16-Methoxy-2,3-dihydro-3-hydroxytabersonine + S-Adenosyl-L-methionine ⇌ S-Adenosyl-L-homocysteine + Deacetoxyvindoline + H+  (cytosol)
   Genes: WP_000805487.1 or SEEE6709_RS38765

6. S-Adenosyl-L-methionine:5,7,4-trihydroxyflavone 4-O-methyltransferase
   S-Adenosyl-L-methionine + Apigenin ⇌ Acacetin + S-Adenosyl-L-homocysteine + H+  (cytosol)
   Genes: WP_000098879.1 or SEEE6709_RS34385

7. hydroxycinnamoyl-CoA:anthocyanidin 3,5-diglucoside 5-O-glucoside-6-O-hydroxycinnamoyltransferase
   Caffeoyl-CoA + Pelargonidin 3,5-di-beta-D-glucoside ⇌ CoA + H+ + Pelargonidin 3-glucoside 5-caffeoylglucoside  (cytosol)
   Genes: SEEE6709_RS24445

8. hydroxycinnamoyl-CoA:anthocyanidin 3,5-diglucoside 5-O-glucoside-6-O-hydroxycinnamoyltransferase
   Caffeoyl-CoA + Delphinidin 3,5-diglucoside ⇌ CoA + Delphinidin 3-glucoside 5-caffoyl-glucoside + H+  (cytosol)
   Genes: SEEE6709_RS24445

9. hydroxycinnamoyl-CoA:anthocyanidin 3,5-diglucoside 5-O-glucoside-6-O-hydroxycinnamoyltransferase
   4-coumaroyl-CoA(4-) + Pelargonidin 3,5-di-beta-D-glucoside ⇌ Pelargonidin 3-O-beta-D-glucoside 5-O-(6-coumaroyl-beta-D-glucoside) + CoA  (cytosol)
   Genes: SEEE6709_RS24445

10. hydroxycinnamoyl-CoA:anthocyanidin 3,5-diglucoside 5-O-glucoside-6-O-hydroxycinnamoyltransferase
   4-coumaroyl-CoA(4-) + Delphinidin 3,5-diglucoside ⇌ Delphinidin 3-O-beta-D-glucoside 5-O-(6-coumaroyl-beta-D-glucoside) + CoA  (cytosol)
   Genes: SEEE6709_RS24445

11. hydroxycinnamoyl-CoA:anthocyanidin 3,5-diglucoside 5-O-glucoside-6-O-hydroxycinnamoyltransferase
   Caffeoyl-CoA + Cyanin ⇌ Cyanidin 3-glucoside 5-caffeoylglucoside + CoA + H+  (cytosol)
   Genes: SEEE6709_RS24445

12. hydroxycinnamoyl-CoA:anthocyanidin 3,5-diglucoside 5-O-glucoside-6-O-hydroxycinnamoyltransferase
   4-coumaroyl-CoA(4-) + Cyanin ⇌ Cyanidin 3-O-beta-D-glucoside 5-O-(6-coumaroyl-beta-D-glucoside) + CoA  (cytosol)
   Genes: SEEE6709_RS24445

13. Kievitone-hydrate hydro-lyase
   Kievitone hydrate ⇌ H2O + Kievitone  (cytosol)
   Genes: SEEE6709_RS25805

14. 4-Methylumbelliferyl-acetate acylhydrolase
   4-Methylumbelliferyl acetate + H2O ⇌ Acetate + H+ + Hymecromone  (cytosol)
   Genes: SEEE6709_RS31350 or WP_000801777.1

15. Malonyl-CoA:anthranilate N-malonyltransferase
   anthranilate + Malonyl-CoA ⇌ CoA + N-Malonylanthranilate  (cytosol)
   Genes: SEEE6709_RS38925 or WP_001186670.1

16. (R)-mandelate:NAD+ 2-oxidoreductase
   NAD+ + (R)-Mandelate ⇌ Benzoylformate + H+ + NADH  (cytosol)
   Genes: SEEE6709_RS28025 or WP_001289141.1 or WP_000799940.1

17. RCH2NH2:oxygen oxidoreductase(deaminating)(flavin-containing)
   H2O + H+ + O2 + RCH2NH2 → Aldehyde + Hydrogen peroxide + Ammonium  (cytosol)
   Genes: WP_001094307.1

18. quercetin:oxygen 2,3-oxidoreductase (decyclizing)
   O2 + Quercetin ⇌ 2-Protocatechoylphloroglucinolcarboxylate + carbon monoxide  (cytosol)
   Genes: WP_000809969.1 or WP_000639789.1

19. (R)-(+)-Citronellal:NAD+ Oxidoreductase
   H2O + NAD+ + (R)-(+)-Citronellal ⇌ Citronellate + 2 H+ + NADH  (cytosol)
   Genes: WP_001289141.1 or WP_000799940.1 or SEEE6709_RS28025

20. (S)-(-)-Citronellal:NAD+ Oxidoreductase
   H2O + NAD+ + (S)-3,7-Dimethyloct-6-enal ⇌ Citronellate + 2 H+ + NADH  (cytosol)
   Genes: SEEE6709_RS28025 or WP_000799940.1 or WP_001289141.1

21. violaxanthin-neoxanthin isomerase (epoxide-opening)
   Violaxanthin ⇌ Neoxanthin  (cytosol)
   Genes: SEEE6709_RS27425 or SEEE6709_RS37960

22. violaxanthin-neoxanthin isomerase (epoxide-opening)
   9-cis-Neoxanthin ⇌ 9-cis-Violaxanthin  (cytosol)
   Genes: SEEE6709_RS37960 or SEEE6709_RS27425

Subsystem: Flavonoid, isoflavonoid, and polyphenol metabolism